One subsystem of ModelinRefCondition_dgdg183_9_12_15_c (bgoli/cbmpy-dev), a genome-scale metabolic model of an organism or community that the file does not name: 10 reactions.
The model file names no subsystems; reactions are grouped by the subsystem or pathway that their identifiers have in BiGG, VMH, KEGG or MetaCyc, so a group may be only a fragment of its pathway.

reaction | equation | compartment | EC | gene rule | PMID
homoserine kinase | ATP + L-Homoserine → ADP + H+ + O-Phospho-L-homoserine | cytosol | 2.7.1.39 | - | -
threonine synthase | H2O + O-Phospho-L-homoserine → Phosphate + L-Threonine | cytosol | 4.2.3.1 | - | -
succinyl-diaminopimelate desuccinylase | H2O + N-Succinyl-LL-2,6-diaminoheptanedioate → LL-2,6-Diaminoheptanedioate + Succinate | cytosol | 3.5.1.18 | - | -
diaminopimelate epimerase | LL-2,6-Diaminoheptanedioate ⇌ meso-2,6-Diaminoheptanedioate | cytosol | 5.1.1.7 | - | -
diaminopimelate decarboxylase | H+ + meso-2,6-Diaminoheptanedioate → CO2 + L-Lysine | cytosol | 4.1.1.20 | - | -
lysine decarboxylase | H+ + L-Lysine → CO2 + 1,5-Diaminopentane | cytosol | 4.1.1.18 | - | -
succinyldiaminopimelate transaminase | 2-Oxoglutarate + N-Succinyl-LL-2,6-diaminoheptanedioate ⇌ L-Glutamate + N-Succinyl-2-L-amino-6-oxoheptanedioate | cytosol | 2.6.1.17 | - | -
dihydrodipicolinate synthase | Pyruvate + L-Aspartate 4-semialdehyde → H+ + 2 H2O + 2,3-Dihydrodipicolinate | cytosol | - | - | -
dihydrodipicolinate reductase (NADPH) | H+ + Nicotinamide adenine dinucleotide phosphate - reduced + 2,3-Dihydrodipicolinate → Nicotinamide adenine dinucleotide phosphate + 2,3,4,5-Tetrahydrodipicolinate | cytosol | 1.3.1.26 | - | -
tetrahydrodipicolinate succinylase | H2O + 2,3,4,5-Tetrahydrodipicolinate + Succinyl-CoA → Coenzyme A + N-Succinyl-2-L-amino-6-oxoheptanedioate | cytosol | 2.3.1.117 | - | -

Subsystem: Threonine and Lysine Metabolism